modelSCE_Inulinase (edkerk/pcSecYeastSpecies): Reactions with no subsystem (part 65 of 128)
Organism: Saccharomyces cerevisiae S288C
21267 reactions and 874 genes.

- 1-acylglycerophosphocholine (16:0) + oleoyl-CoA → phosphatidylcholine (1-16:0, 2-18:1) + CoA in the mitochondrial membrane. lysoPC acyltransferase (1-16:0, 2-18:1), mitochondrial membrane, no gene assigned.
- 1-acylglycerophosphocholine (18:0) + palmitoleoyl-CoA(4-) → phosphatidylcholine (1-18:0, 2-16:1) + CoA in the mitochondrial membrane. lysoPC acyltransferase (1-18:0, 2-16:1), mitochondrial membrane, no gene assigned.
- 1-acylglycerophosphocholine (18:0) + oleoyl-CoA → phosphatidylcholine (1-18:0, 2-18:1) + CoA in the mitochondrial membrane. lysoPC acyltransferase (1-18:0, 2-18:1), mitochondrial membrane, no gene assigned.
- CDP-diacylglycerol (1-16:1, 2-16:1) + phosphatidylglycerol (1-16:1, 2-18:1) → H+ + CMP + cardiolipin (1-16:1, 2-16:1, 3-16:1, 4-18:1) in the mitochondrial membrane. CL synthase (1-16:1, 2-16:1, 3-16:1, 4-18:1), mitochondrial membrane, encoded by CRD1 [YDL142C].
- CDP-diacylglycerol (1-18:0, 2-16:1) + phosphatidylglycerol (1-16:1, 2-18:1) → H+ + CMP + cardiolipin (1-18:0, 2-16:1, 3-16:1, 4-18:1) in the mitochondrial membrane. CL synthase (1-18:0, 2-16:1, 3-16:1, 4-18:1), mitochondrial membrane, encoded by CRD1 [YDL142C].
- CDP-diacylglycerol (1-18:1, 2-16:1) + phosphatidylglycerol (1-16:1, 2-18:1) → H+ + CMP + cardiolipin (1-18:1, 2-16:1, 3-16:1, 4-18:1) in the mitochondrial membrane. CL synthase (1-18:1, 2-16:1, 3-16:1, 4-18:1), mitochondrial membrane, encoded by CRD1 [YDL142C].
- CDP-diacylglycerol (1-16:0, 2-18:1) + phosphatidylglycerol (1-16:1, 2-18:1) → H+ + CMP + cardiolipin (1-16:0, 2-18:1, 3-16:1, 4-18:1) in the mitochondrial membrane. CL synthase (1-16:0, 2-18:1, 3-16:1, 4-18:1), mitochondrial membrane, encoded by CRD1 [YDL142C].
- CDP-diacylglycerol (1-16:1, 2-18:1) + phosphatidylglycerol (1-16:1, 2-18:1) → H+ + CMP + cardiolipin (1-16:1, 2-18:1, 3-16:1, 4-18:1) in the mitochondrial membrane. CL synthase (1-16:1, 2-18:1, 3-16:1, 4-18:1), mitochondrial membrane, encoded by CRD1 [YDL142C].
- H2O + phosphatidylglycerol (1-16:1, 2-18:1) → H+ + glycerol 3-phosphate + diglyceride (1-16:1, 2-18:1) in the mitochondrial membrane. PG phospholipase C (1-16:1, 2-18:1), mitochondrial membrane, encoded by PGC1 [YPL206C].
- CDP-diacylglycerol (1-16:0, 2-16:1) + glycerol 3-phosphate → H+ + CMP + 3-(3-sn-phosphatidyl)-sn-glycerol 1-phosphate (1-16:0, 2-16:1) in the mitochondrial membrane. phosphatidylglycerolphosphate synthase (1-16:0, 2-16:1), mitochondrial membrane, encoded by PGS1 [YCL004W].
- 3-(3-sn-phosphatidyl)-sn-glycerol 1-phosphate (1-16:0, 2-16:1) + H2O → phosphatidylglycerol (1-16:0, 2-16:1) + phosphate in the mitochondrial membrane. PGP phosphatase (1-16:0, 2-16:1), mitochondrial membrane, encoded by GEP4 [YHR100C].
- CDP-diacylglycerol (1-16:0, 2-16:1) + phosphatidylglycerol (1-16:0, 2-16:1) → H+ + CMP + cardiolipin (1-16:0, 2-16:1, 3-16:0, 4-16:1) in the mitochondrial membrane. CL synthase (1-16:0, 2-16:1, 3-16:0, 4-16:1), mitochondrial membrane, encoded by CRD1 [YDL142C].
- H2O + cardiolipin (1-16:0, 2-16:1, 3-16:0, 4-16:1) → H+ + monolysocardiolipin (2-16:1, 3-16:0, 4-16:1) + palmitate in the mitochondrial membrane. CL (1-16:0, 2-16:1, 3-16:0, 4-16:1) phospholipase (1-position), mitochondrial membrane, encoded by CLD1 [YGR110W].
- H2O + cardiolipin (1-16:0, 2-16:1, 3-16:0, 4-16:1) → H+ + palmitate + monolysocardiolipin (1-16:0, 2-16:1, 4-16:1) in the mitochondrial membrane. CL (1-16:0, 2-16:1, 3-16:0, 4-16:1) phospholipase (3-position), mitochondrial membrane, encoded by CLD1 [YGR110W].
- CDP-diacylglycerol (1-16:1, 2-16:1) + phosphatidylglycerol (1-16:0, 2-16:1) → H+ + CMP + cardiolipin (1-16:1, 2-16:1, 3-16:0, 4-16:1) in the mitochondrial membrane. CL synthase (1-16:1, 2-16:1, 3-16:0, 4-16:1), mitochondrial membrane, encoded by CRD1 [YDL142C].
- CDP-diacylglycerol (1-18:0, 2-16:1) + phosphatidylglycerol (1-16:0, 2-16:1) → H+ + CMP + cardiolipin (1-18:0, 2-16:1, 3-16:0, 4-16:1) in the mitochondrial membrane. CL synthase (1-18:0, 2-16:1, 3-16:0, 4-16:1), mitochondrial membrane, encoded by CRD1 [YDL142C].
- H2O + cardiolipin (1-18:0, 2-16:1, 3-16:0, 4-16:1) → H+ + monolysocardiolipin (2-16:1, 3-16:0, 4-16:1) + stearate in the mitochondrial membrane. CL (1-18:0, 2-16:1, 3-16:0, 4-16:1) phospholipase (1-position), mitochondrial membrane, encoded by CLD1 [YGR110W].
- H2O + cardiolipin (1-18:0, 2-16:1, 3-16:0, 4-16:1) → H+ + palmitate + monolysocardiolipin (1-18:0, 2-16:1, 4-16:1) in the mitochondrial membrane. CL (1-18:0, 2-16:1, 3-16:0, 4-16:1) phospholipase (3-position), mitochondrial membrane, encoded by CLD1 [YGR110W].
- CDP-diacylglycerol (1-18:1, 2-16:1) + phosphatidylglycerol (1-16:0, 2-16:1) → H+ + CMP + cardiolipin (1-18:1, 2-16:1, 3-16:0, 4-16:1) in the mitochondrial membrane. CL synthase (1-18:1, 2-16:1, 3-16:0, 4-16:1), mitochondrial membrane, encoded by CRD1 [YDL142C].
- CDP-diacylglycerol (1-16:0, 2-18:1) + phosphatidylglycerol (1-16:0, 2-16:1) → H+ + CMP + cardiolipin (1-16:0, 2-18:1, 3-16:0, 4-16:1) in the mitochondrial membrane. CL synthase (1-16:0, 2-18:1, 3-16:0, 4-16:1), mitochondrial membrane, encoded by CRD1 [YDL142C].
- H2O + cardiolipin (1-16:0, 2-18:1, 3-16:0, 4-16:1) → H+ + palmitate + monolysocardiolipin (2-18:1, 3-16:0, 4-16:1) in the mitochondrial membrane. CL (1-16:0, 2-18:1, 3-16:0, 4-16:1) phospholipase (1-position), mitochondrial membrane, encoded by CLD1 [YGR110W].
- H2O + cardiolipin (1-16:0, 2-18:1, 3-16:0, 4-16:1) → H+ + palmitate + monolysocardiolipin (1-16:0, 2-18:1, 4-16:1) in the mitochondrial membrane. CL (1-16:0, 2-18:1, 3-16:0, 4-16:1) phospholipase (3-position), mitochondrial membrane, encoded by CLD1 [YGR110W].
- CDP-diacylglycerol (1-16:1, 2-18:1) + phosphatidylglycerol (1-16:0, 2-16:1) → H+ + CMP + cardiolipin (1-16:1, 2-18:1, 3-16:0, 4-16:1) in the mitochondrial membrane. CL synthase (1-16:1, 2-18:1, 3-16:0, 4-16:1), mitochondrial membrane, encoded by CRD1 [YDL142C].
- H2O + phosphatidylglycerol (1-16:0, 2-16:1) → H+ + glycerol 3-phosphate + diglyceride (1-16:0, 2-16:1) in the mitochondrial membrane. PG phospholipase C (1-16:0, 2-16:1), mitochondrial membrane, encoded by PGC1 [YPL206C].
- CDP-diacylglycerol (1-16:1, 2-16:1) + glycerol 3-phosphate → H+ + CMP + 3-(3-sn-phosphatidyl)-sn-glycerol 1-phosphate (1-16:1, 2-16:1) in the mitochondrial membrane. phosphatidylglycerolphosphate synthase (1-16:1, 2-16:1), mitochondrial membrane, encoded by PGS1 [YCL004W].
- 3-(3-sn-phosphatidyl)-sn-glycerol 1-phosphate (1-16:1, 2-16:1) + H2O → phosphate + phosphatidylglycerol (1-16:1, 2-16:1) in the mitochondrial membrane. PGP phosphatase (1-16:1, 2-16:1), mitochondrial membrane, encoded by GEP4 [YHR100C].
- CDP-diacylglycerol (1-16:0, 2-16:1) + phosphatidylglycerol (1-16:1, 2-16:1) → H+ + CMP + cardiolipin (1-16:0, 2-16:1, 3-16:1, 4-16:1) in the mitochondrial membrane. CL synthase (1-16:0, 2-16:1, 3-16:1, 4-16:1), mitochondrial membrane, encoded by CRD1 [YDL142C].
- CDP-diacylglycerol (1-16:1, 2-16:1) + phosphatidylglycerol (1-16:1, 2-16:1) → H+ + CMP + cardiolipin (1-16:1, 2-16:1, 3-16:1, 4-16:1) in the mitochondrial membrane. CL synthase (1-16:1, 2-16:1, 3-16:1, 4-16:1), mitochondrial membrane, encoded by CRD1 [YDL142C].
- CDP-diacylglycerol (1-18:0, 2-16:1) + phosphatidylglycerol (1-16:1, 2-16:1) → H+ + CMP + cardiolipin (1-18:0, 2-16:1, 3-16:1, 4-16:1) in the mitochondrial membrane. CL synthase (1-18:0, 2-16:1, 3-16:1, 4-16:1), mitochondrial membrane, encoded by CRD1 [YDL142C].
- CDP-diacylglycerol (1-18:1, 2-16:1) + phosphatidylglycerol (1-16:1, 2-16:1) → H+ + CMP + cardiolipin (1-18:1, 2-16:1, 3-16:1, 4-16:1) in the mitochondrial membrane. CL synthase (1-18:1, 2-16:1, 3-16:1, 4-16:1), mitochondrial membrane, encoded by CRD1 [YDL142C].
- CDP-diacylglycerol (1-16:0, 2-18:1) + phosphatidylglycerol (1-16:1, 2-16:1) → H+ + CMP + cardiolipin (1-16:0, 2-18:1, 3-16:1, 4-16:1) in the mitochondrial membrane. CL synthase (1-16:0, 2-18:1, 3-16:1, 4-16:1), mitochondrial membrane, encoded by CRD1 [YDL142C].
- CDP-diacylglycerol (1-16:1, 2-18:1) + phosphatidylglycerol (1-16:1, 2-16:1) → H+ + CMP + cardiolipin (1-16:1, 2-18:1, 3-16:1, 4-16:1) in the mitochondrial membrane. CL synthase (1-16:1, 2-18:1, 3-16:1, 4-16:1), mitochondrial membrane, encoded by CRD1 [YDL142C].
- H2O + phosphatidylglycerol (1-16:1, 2-16:1) → H+ + glycerol 3-phosphate + diglyceride (1-16:1, 2-16:1) in the mitochondrial membrane. PG phospholipase C (1-16:1, 2-16:1), mitochondrial membrane, encoded by PGC1 [YPL206C].
- CDP-diacylglycerol (1-18:0, 2-16:1) + glycerol 3-phosphate → H+ + CMP + 3-(3-sn-phosphatidyl)-sn-glycerol 1-phosphate (1-18:0, 2-16:1) in the mitochondrial membrane. phosphatidylglycerolphosphate synthase (1-18:0, 2-16:1), mitochondrial membrane, encoded by PGS1 [YCL004W].
- 3-(3-sn-phosphatidyl)-sn-glycerol 1-phosphate (1-18:0, 2-16:1) + H2O → phosphate + phosphatidylglycerol (1-18:0, 2-16:1) in the mitochondrial membrane. PGP phosphatase (1-18:0, 2-16:1), mitochondrial membrane, encoded by GEP4 [YHR100C].
- CDP-diacylglycerol (1-16:0, 2-16:1) + phosphatidylglycerol (1-18:0, 2-16:1) → H+ + CMP + cardiolipin (1-16:0, 2-16:1, 3-18:0, 4-16:1) in the mitochondrial membrane. CL synthase (1-16:0, 2-16:1, 3-18:0, 4-16:1), mitochondrial membrane, encoded by CRD1 [YDL142C].
- H2O + cardiolipin (1-16:0, 2-16:1, 3-18:0, 4-16:1) → H+ + palmitate + monolysocardiolipin (2-16:1, 3-18:0, 4-16:1) in the mitochondrial membrane. CL (1-16:0, 2-16:1, 3-18:0, 4-16:1) phospholipase (1-position), mitochondrial membrane, encoded by CLD1 [YGR110W].
- H2O + cardiolipin (1-16:0, 2-16:1, 3-18:0, 4-16:1) → H+ + stearate + monolysocardiolipin (1-16:0, 2-16:1, 4-16:1) in the mitochondrial membrane. CL (1-16:0, 2-16:1, 3-18:0, 4-16:1) phospholipase (3-position), mitochondrial membrane, encoded by CLD1 [YGR110W].
- CDP-diacylglycerol (1-16:1, 2-16:1) + phosphatidylglycerol (1-18:0, 2-16:1) → H+ + CMP + cardiolipin (1-16:1, 2-16:1, 3-18:0, 4-16:1) in the mitochondrial membrane. CL synthase (1-16:1, 2-16:1, 3-18:0, 4-16:1), mitochondrial membrane, encoded by CRD1 [YDL142C].
- CDP-diacylglycerol (1-18:0, 2-16:1) + phosphatidylglycerol (1-18:0, 2-16:1) → H+ + CMP + cardiolipin (1-18:0, 2-16:1, 3-18:0, 4-16:1) in the mitochondrial membrane. CL synthase (1-18:0, 2-16:1, 3-18:0, 4-16:1), mitochondrial membrane, encoded by CRD1 [YDL142C].
- H2O + cardiolipin (1-18:0, 2-16:1, 3-18:0, 4-16:1) → H+ + monolysocardiolipin (2-16:1, 3-18:0, 4-16:1) + stearate in the mitochondrial membrane. CL (1-18:0, 2-16:1, 3-18:0, 4-16:1) phospholipase (1-position), mitochondrial membrane, encoded by CLD1 [YGR110W].
- H2O + cardiolipin (1-18:0, 2-16:1, 3-18:0, 4-16:1) → H+ + stearate + monolysocardiolipin (1-18:0, 2-16:1, 4-16:1) in the mitochondrial membrane. CL (1-18:0, 2-16:1, 3-18:0, 4-16:1) phospholipase (3-position), mitochondrial membrane, encoded by CLD1 [YGR110W].
- CDP-diacylglycerol (1-18:1, 2-16:1) + phosphatidylglycerol (1-18:0, 2-16:1) → H+ + CMP + cardiolipin (1-18:1, 2-16:1, 3-18:0, 4-16:1) in the mitochondrial membrane. CL synthase (1-18:1, 2-16:1, 3-18:0, 4-16:1), mitochondrial membrane, encoded by CRD1 [YDL142C].
- CDP-diacylglycerol (1-16:0, 2-18:1) + phosphatidylglycerol (1-18:0, 2-16:1) → H+ + CMP + cardiolipin (1-16:0, 2-18:1, 3-18:0, 4-16:1) in the mitochondrial membrane. CL synthase (1-16:0, 2-18:1, 3-18:0, 4-16:1), mitochondrial membrane, encoded by CRD1 [YDL142C].
- H2O + cardiolipin (1-16:0, 2-18:1, 3-18:0, 4-16:1) → H+ + palmitate + monolysocardiolipin (2-18:1, 3-18:0, 4-16:1) in the mitochondrial membrane. CL (1-16:0, 2-18:1, 3-18:0, 4-16:1) phospholipase (1-position), mitochondrial membrane, encoded by CLD1 [YGR110W].
- H2O + cardiolipin (1-16:0, 2-18:1, 3-18:0, 4-16:1) → H+ + stearate + monolysocardiolipin (1-16:0, 2-18:1, 4-16:1) in the mitochondrial membrane. CL (1-16:0, 2-18:1, 3-18:0, 4-16:1) phospholipase (3-position), mitochondrial membrane, encoded by CLD1 [YGR110W].
- CDP-diacylglycerol (1-16:1, 2-18:1) + phosphatidylglycerol (1-18:0, 2-16:1) → H+ + CMP + cardiolipin (1-16:1, 2-18:1, 3-18:0, 4-16:1) in the mitochondrial membrane. CL synthase (1-16:1, 2-18:1, 3-18:0, 4-16:1), mitochondrial membrane, encoded by CRD1 [YDL142C].
- H2O + phosphatidylglycerol (1-18:0, 2-16:1) → H+ + glycerol 3-phosphate + diglyceride (1-18:0, 2-16:1) in the mitochondrial membrane. PG phospholipase C (1-18:0, 2-16:1), mitochondrial membrane, encoded by PGC1 [YPL206C].
- CDP-diacylglycerol (1-18:1, 2-16:1) + glycerol 3-phosphate → H+ + CMP + 3-(3-sn-phosphatidyl)-sn-glycerol 1-phosphate (1-18:1, 2-16:1) in the mitochondrial membrane. phosphatidylglycerolphosphate synthase (1-18:1, 2-16:1), mitochondrial membrane, encoded by PGS1 [YCL004W].
- 3-(3-sn-phosphatidyl)-sn-glycerol 1-phosphate (1-18:1, 2-16:1) + H2O → phosphate + phosphatidylglycerol (1-18:1, 2-16:1) in the mitochondrial membrane. PGP phosphatase (1-18:1, 2-16:1), mitochondrial membrane, encoded by GEP4 [YHR100C].
- CDP-diacylglycerol (1-16:0, 2-16:1) + phosphatidylglycerol (1-18:1, 2-16:1) → H+ + CMP + cardiolipin (1-16:0, 2-16:1, 3-18:1, 4-16:1) in the mitochondrial membrane. CL synthase (1-16:0, 2-16:1, 3-18:1, 4-16:1), mitochondrial membrane, encoded by CRD1 [YDL142C].
- CDP-diacylglycerol (1-16:1, 2-16:1) + phosphatidylglycerol (1-18:1, 2-16:1) → H+ + CMP + cardiolipin (1-16:1, 2-16:1, 3-18:1, 4-16:1) in the mitochondrial membrane. CL synthase (1-16:1, 2-16:1, 3-18:1, 4-16:1), mitochondrial membrane, encoded by CRD1 [YDL142C].
- CDP-diacylglycerol (1-18:0, 2-16:1) + phosphatidylglycerol (1-18:1, 2-16:1) → H+ + CMP + cardiolipin (1-18:0, 2-16:1, 3-18:1, 4-16:1) in the mitochondrial membrane. CL synthase (1-18:0, 2-16:1, 3-18:1, 4-16:1), mitochondrial membrane, encoded by CRD1 [YDL142C].
- CDP-diacylglycerol (1-18:1, 2-16:1) + phosphatidylglycerol (1-18:1, 2-16:1) → H+ + CMP + cardiolipin (1-18:1, 2-16:1, 3-18:1, 4-16:1) in the mitochondrial membrane. CL synthase (1-18:1, 2-16:1, 3-18:1, 4-16:1), mitochondrial membrane, encoded by CRD1 [YDL142C].
- CDP-diacylglycerol (1-16:0, 2-18:1) + phosphatidylglycerol (1-18:1, 2-16:1) → H+ + CMP + cardiolipin (1-16:0, 2-18:1, 3-18:1, 4-16:1) in the mitochondrial membrane. CL synthase (1-16:0, 2-18:1, 3-18:1, 4-16:1), mitochondrial membrane, encoded by CRD1 [YDL142C].
- CDP-diacylglycerol (1-16:1, 2-18:1) + phosphatidylglycerol (1-18:1, 2-16:1) → H+ + CMP + cardiolipin (1-16:1, 2-18:1, 3-18:1, 4-16:1) in the mitochondrial membrane. CL synthase (1-16:1, 2-18:1, 3-18:1, 4-16:1), mitochondrial membrane, encoded by CRD1 [YDL142C].
- H2O + phosphatidylglycerol (1-18:1, 2-16:1) → H+ + glycerol 3-phosphate + diglyceride (1-18:1, 2-16:1) in the mitochondrial membrane. PG phospholipase C (1-18:1, 2-16:1), mitochondrial membrane, encoded by PGC1 [YPL206C].
- CDP-diacylglycerol (1-16:0, 2-18:1) + glycerol 3-phosphate → H+ + CMP + 3-(3-sn-phosphatidyl)-sn-glycerol 1-phosphate (1-16:0, 2-18:1) in the mitochondrial membrane. phosphatidylglycerolphosphate synthase (1-16:0, 2-18:1), mitochondrial membrane, encoded by PGS1 [YCL004W].
- 3-(3-sn-phosphatidyl)-sn-glycerol 1-phosphate (1-16:0, 2-18:1) + H2O → phosphate + phosphatidylglycerol (1-16:0, 2-18:1) in the mitochondrial membrane. PGP phosphatase (1-16:0, 2-18:1), mitochondrial membrane, encoded by GEP4 [YHR100C].
- CDP-diacylglycerol (1-16:0, 2-16:1) + phosphatidylglycerol (1-16:0, 2-18:1) → H+ + CMP + cardiolipin (1-16:0, 2-16:1, 3-16:0, 4-18:1) in the mitochondrial membrane. CL synthase (1-16:0, 2-16:1, 3-16:0, 4-18:1), mitochondrial membrane, encoded by CRD1 [YDL142C].
- H2O + cardiolipin (1-16:0, 2-16:1, 3-16:0, 4-18:1) → H+ + palmitate + monolysocardiolipin (2-16:1, 3-16:0, 4-18:1) in the mitochondrial membrane. CL (1-16:0, 2-16:1, 3-16:0, 4-18:1) phospholipase (1-position), mitochondrial membrane, encoded by CLD1 [YGR110W].
- H2O + cardiolipin (1-16:0, 2-16:1, 3-16:0, 4-18:1) → H+ + palmitate + monolysocardiolipin (1-16:0, 2-16:1, 4-18:1) in the mitochondrial membrane. CL (1-16:0, 2-16:1, 3-16:0, 4-18:1) phospholipase (3-position), mitochondrial membrane, encoded by CLD1 [YGR110W].
- CDP-diacylglycerol (1-16:1, 2-16:1) + phosphatidylglycerol (1-16:0, 2-18:1) → H+ + CMP + cardiolipin (1-16:1, 2-16:1, 3-16:0, 4-18:1) in the mitochondrial membrane. CL synthase (1-16:1, 2-16:1, 3-16:0, 4-18:1), mitochondrial membrane, encoded by CRD1 [YDL142C].
- CDP-diacylglycerol (1-18:0, 2-16:1) + phosphatidylglycerol (1-16:0, 2-18:1) → H+ + CMP + cardiolipin (1-18:0, 2-16:1, 3-16:0, 4-18:1) in the mitochondrial membrane. CL synthase (1-18:0, 2-16:1, 3-16:0, 4-18:1), mitochondrial membrane, encoded by CRD1 [YDL142C].
- H2O + cardiolipin (1-18:0, 2-16:1, 3-16:0, 4-18:1) → H+ + monolysocardiolipin (2-16:1, 3-16:0, 4-18:1) + stearate in the mitochondrial membrane. CL (1-18:0, 2-16:1, 3-16:0, 4-18:1) phospholipase (1-position), mitochondrial membrane, encoded by CLD1 [YGR110W].
- H2O + cardiolipin (1-18:0, 2-16:1, 3-16:0, 4-18:1) → H+ + palmitate + monolysocardiolipin (1-18:0, 2-16:1, 4-18:1) in the mitochondrial membrane. CL (1-18:0, 2-16:1, 3-16:0, 4-18:1) phospholipase (3-position), mitochondrial membrane, encoded by CLD1 [YGR110W].
- CDP-diacylglycerol (1-18:1, 2-16:1) + phosphatidylglycerol (1-16:0, 2-18:1) → H+ + CMP + cardiolipin (1-18:1, 2-16:1, 3-16:0, 4-18:1) in the mitochondrial membrane. CL synthase (1-18:1, 2-16:1, 3-16:0, 4-18:1), mitochondrial membrane, encoded by CRD1 [YDL142C].
- CDP-diacylglycerol (1-16:0, 2-18:1) + phosphatidylglycerol (1-16:0, 2-18:1) → H+ + CMP + cardiolipin (1-16:0, 2-18:1, 3-16:0, 4-18:1) in the mitochondrial membrane. CL synthase (1-16:0, 2-18:1, 3-16:0, 4-18:1), mitochondrial membrane, encoded by CRD1 [YDL142C].
- H2O + cardiolipin (1-16:0, 2-18:1, 3-16:0, 4-18:1) → H+ + palmitate + monolysocardiolipin (2-18:1, 3-16:0, 4-18:1) in the mitochondrial membrane. CL (1-16:0, 2-18:1, 3-16:0, 4-18:1) phospholipase (1-position), mitochondrial membrane, encoded by CLD1 [YGR110W].
- H2O + cardiolipin (1-16:0, 2-18:1, 3-16:0, 4-18:1) → H+ + palmitate + monolysocardiolipin (1-16:0, 2-18:1, 4-18:1) in the mitochondrial membrane. CL (1-16:0, 2-18:1, 3-16:0, 4-18:1) phospholipase (3-position), mitochondrial membrane, encoded by CLD1 [YGR110W].
- CDP-diacylglycerol (1-16:1, 2-18:1) + phosphatidylglycerol (1-16:0, 2-18:1) → H+ + CMP + cardiolipin (1-16:1, 2-18:1, 3-16:0, 4-18:1) in the mitochondrial membrane. CL synthase (1-16:1, 2-18:1, 3-16:0, 4-18:1), mitochondrial membrane, encoded by CRD1 [YDL142C].
- H2O + phosphatidylglycerol (1-16:0, 2-18:1) → H+ + glycerol 3-phosphate + diglyceride (1-16:0, 2-18:1) in the mitochondrial membrane. PG phospholipase C (1-16:0, 2-18:1), mitochondrial membrane, encoded by PGC1 [YPL206C].
- H2O + 1,2-diacylglycerol 3-diphosphate (1-16:0, 2-16:1) → phosphatidate (1-16:0, 2-16:1) + phosphate + H+ in the vacuolar membrane. DGPP phosphatase (1-16:0, 2-16:1), vacuolar membrane, encoded by DPP1 [YDR284C].
- phosphatidate (1-16:0, 2-16:1) + ATP ⇌ ADP + 1,2-diacylglycerol 3-diphosphate (1-16:0, 2-16:1) in the vacuolar membrane. PA kinase (1-16:0, 2-16:1), vacuolar membrane, no gene assigned.
- H2O + 1,2-diacylglycerol 3-diphosphate (1-16:1, 2-16:1) → phosphate + phosphatidate (1-16:1, 2-16:1) + H+ in the vacuolar membrane. DGPP phosphatase (1-16:1, 2-16:1), vacuolar membrane, encoded by DPP1 [YDR284C].
- phosphatidate (1-16:1, 2-16:1) + ATP ⇌ ADP + 1,2-diacylglycerol 3-diphosphate (1-16:1, 2-16:1) in the vacuolar membrane. PA kinase (1-16:1, 2-16:1), vacuolar membrane, no gene assigned.
- H2O + 1,2-diacylglycerol 3-diphosphate (1-18:0, 2-16:1) → phosphate + phosphatidate (1-18:0, 2-16:1) + H+ in the vacuolar membrane. DGPP phosphatase (1-18:0, 2-16:1), vacuolar membrane, encoded by DPP1 [YDR284C].
- phosphatidate (1-18:0, 2-16:1) + ATP ⇌ ADP + 1,2-diacylglycerol 3-diphosphate (1-18:0, 2-16:1) in the vacuolar membrane. PA kinase (1-18:0, 2-16:1), vacuolar membrane, no gene assigned.
- H2O + 1,2-diacylglycerol 3-diphosphate (1-18:1, 2-16:1) → phosphate + phosphatidate (1-18:1, 2-16:1) + H+ in the vacuolar membrane. DGPP phosphatase (1-18:1, 2-16:1), vacuolar membrane, encoded by DPP1 [YDR284C].
- phosphatidate (1-18:1, 2-16:1) + ATP ⇌ ADP + 1,2-diacylglycerol 3-diphosphate (1-18:1, 2-16:1) in the vacuolar membrane. PA kinase (1-18:1, 2-16:1), vacuolar membrane, no gene assigned.
- H2O + 1,2-diacylglycerol 3-diphosphate (1-16:0, 2-18:1) → phosphate + phosphatidate (1-16:0, 2-18:1) + H+ in the vacuolar membrane. DGPP phosphatase (1-16:0, 2-18:1), vacuolar membrane, encoded by DPP1 [YDR284C].
- phosphatidate (1-16:0, 2-18:1) + ATP ⇌ ADP + 1,2-diacylglycerol 3-diphosphate (1-16:0, 2-18:1) in the vacuolar membrane. PA kinase (1-16:0, 2-18:1), vacuolar membrane, no gene assigned.
- H2O + 1,2-diacylglycerol 3-diphosphate (1-16:1, 2-18:1) → phosphate + phosphatidate (1-16:1, 2-18:1) + H+ in the vacuolar membrane. DGPP phosphatase (1-16:1, 2-18:1), vacuolar membrane, encoded by DPP1 [YDR284C].
- phosphatidate (1-16:1, 2-18:1) + ATP ⇌ ADP + 1,2-diacylglycerol 3-diphosphate (1-16:1, 2-18:1) in the vacuolar membrane. PA kinase (1-16:1, 2-18:1), vacuolar membrane, no gene assigned.
- H2O + 1,2-diacylglycerol 3-diphosphate (1-18:0, 2-18:1) → phosphate + phosphatidate (1-18:0, 2-18:1) + H+ in the vacuolar membrane. DGPP phosphatase (1-18:0, 2-18:1), vacuolar membrane, encoded by DPP1 [YDR284C].
- phosphatidate (1-18:0, 2-18:1) + ATP ⇌ ADP + 1,2-diacylglycerol 3-diphosphate (1-18:0, 2-18:1) in the vacuolar membrane. PA kinase (1-18:0, 2-18:1), vacuolar membrane, no gene assigned.
- H2O + 1,2-diacylglycerol 3-diphosphate (1-18:1, 2-18:1) → phosphate + phosphatidate (1-18:1, 2-18:1) + H+ in the vacuolar membrane. DGPP phosphatase (1-18:1, 2-18:1), vacuolar membrane, encoded by DPP1 [YDR284C].
- phosphatidate (1-18:1, 2-18:1) + ATP ⇌ ADP + 1,2-diacylglycerol 3-diphosphate (1-18:1, 2-18:1) in the vacuolar membrane. PA kinase (1-18:1, 2-18:1), vacuolar membrane, no gene assigned.
- H2O + 1,2-diacylglycerol 3-diphosphate (1-16:0, 2-16:1) → phosphatidate (1-16:0, 2-16:1) + phosphate + H+ in the Golgi membrane. DGPP phosphatase (1-16:0, 2-16:1), Golgi membrane, encoded by LPP1 [YDR503C].
- phosphatidate (1-16:0, 2-16:1) + ATP ⇌ ADP + 1,2-diacylglycerol 3-diphosphate (1-16:0, 2-16:1) in the Golgi membrane. PA kinase (1-16:0, 2-16:1), Golgi membrane, no gene assigned.
- H2O + 1,2-diacylglycerol 3-diphosphate (1-16:1, 2-16:1) → phosphate + phosphatidate (1-16:1, 2-16:1) + H+ in the Golgi membrane. DGPP phosphatase (1-16:1, 2-16:1), Golgi membrane, encoded by LPP1 [YDR503C].
- phosphatidate (1-16:1, 2-16:1) + ATP ⇌ ADP + 1,2-diacylglycerol 3-diphosphate (1-16:1, 2-16:1) in the Golgi membrane. PA kinase (1-16:1, 2-16:1), Golgi membrane, no gene assigned.
- H2O + 1,2-diacylglycerol 3-diphosphate (1-18:0, 2-16:1) → phosphate + phosphatidate (1-18:0, 2-16:1) + H+ in the Golgi membrane. DGPP phosphatase (1-18:0, 2-16:1), Golgi membrane, encoded by LPP1 [YDR503C].
- phosphatidate (1-18:0, 2-16:1) + ATP ⇌ ADP + 1,2-diacylglycerol 3-diphosphate (1-18:0, 2-16:1) in the Golgi membrane. PA kinase (1-18:0, 2-16:1), Golgi membrane, no gene assigned.
- H2O + 1,2-diacylglycerol 3-diphosphate (1-18:1, 2-16:1) → phosphate + phosphatidate (1-18:1, 2-16:1) + H+ in the Golgi membrane. DGPP phosphatase (1-18:1, 2-16:1), Golgi membrane, encoded by LPP1 [YDR503C].
- phosphatidate (1-18:1, 2-16:1) + ATP ⇌ ADP + 1,2-diacylglycerol 3-diphosphate (1-18:1, 2-16:1) in the Golgi membrane. PA kinase (1-18:1, 2-16:1), Golgi membrane, no gene assigned.
- H2O + 1,2-diacylglycerol 3-diphosphate (1-16:0, 2-18:1) → phosphate + phosphatidate (1-16:0, 2-18:1) + H+ in the Golgi membrane. DGPP phosphatase (1-16:0, 2-18:1), Golgi membrane, encoded by LPP1 [YDR503C].
- phosphatidate (1-16:0, 2-18:1) + ATP ⇌ ADP + 1,2-diacylglycerol 3-diphosphate (1-16:0, 2-18:1) in the Golgi membrane. PA kinase (1-16:0, 2-18:1), Golgi membrane, no gene assigned.
- H2O + 1,2-diacylglycerol 3-diphosphate (1-16:1, 2-18:1) → phosphate + phosphatidate (1-16:1, 2-18:1) + H+ in the Golgi membrane. DGPP phosphatase (1-16:1, 2-18:1), Golgi membrane, encoded by LPP1 [YDR503C].
- phosphatidate (1-16:1, 2-18:1) + ATP ⇌ ADP + 1,2-diacylglycerol 3-diphosphate (1-16:1, 2-18:1) in the Golgi membrane. PA kinase (1-16:1, 2-18:1), Golgi membrane, no gene assigned.
- H2O + 1,2-diacylglycerol 3-diphosphate (1-18:0, 2-18:1) → phosphate + phosphatidate (1-18:0, 2-18:1) + H+ in the Golgi membrane. DGPP phosphatase (1-18:0, 2-18:1), Golgi membrane, encoded by LPP1 [YDR503C].
- phosphatidate (1-18:0, 2-18:1) + ATP ⇌ ADP + 1,2-diacylglycerol 3-diphosphate (1-18:0, 2-18:1) in the Golgi membrane. PA kinase (1-18:0, 2-18:1), Golgi membrane, no gene assigned.
- H2O + 1,2-diacylglycerol 3-diphosphate (1-18:1, 2-18:1) → phosphate + phosphatidate (1-18:1, 2-18:1) + H+ in the Golgi membrane. DGPP phosphatase (1-18:1, 2-18:1), Golgi membrane, encoded by LPP1 [YDR503C].
- phosphatidate (1-18:1, 2-18:1) + ATP ⇌ ADP + 1,2-diacylglycerol 3-diphosphate (1-18:1, 2-18:1) in the Golgi membrane. PA kinase (1-18:1, 2-18:1), Golgi membrane, no gene assigned.
- CoA + ATP + Oxalate → AMP + diphosphate + Oxalyl-CoA in the peroxisome. oxalate:CoA ligase (AMP-forming), encoded by PCS60 [YBR222C].
- AMP + diphosphate + Oxalyl-CoA → CoA + ATP + Oxalate in the peroxisome. oxalate:CoA ligase (AMP-forming), encoded by PCS60 [YBR222C].
- NAD + 3-chlorobenzyl alcohol → H+ + NADH + 3-chlorobenzaldehyde in the cytoplasm. Putative aryl-alcohol dehydrogenase AAD3 (EC 1.1.1.-), encoded by AAD3 [YCR107W].
- H+ + NADH + 3-chlorobenzaldehyde → NAD + 3-chlorobenzyl alcohol in the cytoplasm. Putative aryl-alcohol dehydrogenase AAD3 (EC 1.1.1.-), encoded by AAD3 [YCR107W].
- NAD + 3-chlorobenzyl alcohol → H+ + NADH + 3-chlorobenzaldehyde in the cytoplasm. Putative aryl-alcohol dehydrogenase AAD3 (EC 1.1.1.-), encoded by AAD4 [YDL243C].
- H+ + NADH + 3-chlorobenzaldehyde → NAD + 3-chlorobenzyl alcohol in the cytoplasm. Putative aryl-alcohol dehydrogenase AAD3 (EC 1.1.1.-), encoded by AAD4 [YDL243C].
- NAD + 3-chlorobenzyl alcohol → H+ + NADH + 3-chlorobenzaldehyde in the cytoplasm. Putative aryl-alcohol dehydrogenase AAD3 (EC 1.1.1.-), encoded by AAD10 [YJR155W].
- H+ + NADH + 3-chlorobenzaldehyde → NAD + 3-chlorobenzyl alcohol in the cytoplasm. Putative aryl-alcohol dehydrogenase AAD3 (EC 1.1.1.-), encoded by AAD10 [YJR155W].
- NAD + 3-chlorobenzyl alcohol → H+ + NADH + 3-chlorobenzaldehyde in the cytoplasm. Putative aryl-alcohol dehydrogenase AAD3 (EC 1.1.1.-), encoded by AAD14 [YNL331C].
- H+ + NADH + 3-chlorobenzaldehyde → NAD + 3-chlorobenzyl alcohol in the cytoplasm. Putative aryl-alcohol dehydrogenase AAD3 (EC 1.1.1.-), encoded by AAD14 [YNL331C].
- NAD + 3-chlorobenzyl alcohol → H+ + NADH + 3-chlorobenzaldehyde in the cytoplasm. Putative aryl-alcohol dehydrogenase AAD3 (EC 1.1.1.-), encoded by AAD15 [YOL165C].
- H+ + NADH + 3-chlorobenzaldehyde → NAD + 3-chlorobenzyl alcohol in the cytoplasm. Putative aryl-alcohol dehydrogenase AAD3 (EC 1.1.1.-), encoded by AAD15 [YOL165C].
- NAD + 3-chlorobenzyl alcohol → H+ + NADH + 3-chlorobenzaldehyde in the cytoplasm. Putative aryl-alcohol dehydrogenase AAD3 (EC 1.1.1.-), encoded by YPL088W.
- H+ + NADH + 3-chlorobenzaldehyde → NAD + 3-chlorobenzyl alcohol in the cytoplasm. Putative aryl-alcohol dehydrogenase AAD3 (EC 1.1.1.-), encoded by YPL088W.
- NAD + 3-hydroxybenzyl alcohol → H+ + NADH + 3-hydroxybenzaldehyde in the cytoplasm. Putative aryl-alcohol dehydrogenase AAD3 (EC 1.1.1.-), encoded by AAD3 [YCR107W].
- H+ + NADH + 3-hydroxybenzaldehyde → NAD + 3-hydroxybenzyl alcohol in the cytoplasm. Putative aryl-alcohol dehydrogenase AAD3 (EC 1.1.1.-), encoded by AAD3 [YCR107W].
- NAD + 3-hydroxybenzyl alcohol → H+ + NADH + 3-hydroxybenzaldehyde in the cytoplasm. Putative aryl-alcohol dehydrogenase AAD3 (EC 1.1.1.-), encoded by AAD4 [YDL243C].
- H+ + NADH + 3-hydroxybenzaldehyde → NAD + 3-hydroxybenzyl alcohol in the cytoplasm. Putative aryl-alcohol dehydrogenase AAD3 (EC 1.1.1.-), encoded by AAD4 [YDL243C].
- NAD + 3-hydroxybenzyl alcohol → H+ + NADH + 3-hydroxybenzaldehyde in the cytoplasm. Putative aryl-alcohol dehydrogenase AAD3 (EC 1.1.1.-), encoded by AAD10 [YJR155W].
- H+ + NADH + 3-hydroxybenzaldehyde → NAD + 3-hydroxybenzyl alcohol in the cytoplasm. Putative aryl-alcohol dehydrogenase AAD3 (EC 1.1.1.-), encoded by AAD10 [YJR155W].
- NAD + 3-hydroxybenzyl alcohol → H+ + NADH + 3-hydroxybenzaldehyde in the cytoplasm. Putative aryl-alcohol dehydrogenase AAD3 (EC 1.1.1.-), encoded by AAD14 [YNL331C].
- H+ + NADH + 3-hydroxybenzaldehyde → NAD + 3-hydroxybenzyl alcohol in the cytoplasm. Putative aryl-alcohol dehydrogenase AAD3 (EC 1.1.1.-), encoded by AAD14 [YNL331C].
- NAD + 3-hydroxybenzyl alcohol → H+ + NADH + 3-hydroxybenzaldehyde in the cytoplasm. Putative aryl-alcohol dehydrogenase AAD3 (EC 1.1.1.-), encoded by AAD15 [YOL165C].
- H+ + NADH + 3-hydroxybenzaldehyde → NAD + 3-hydroxybenzyl alcohol in the cytoplasm. Putative aryl-alcohol dehydrogenase AAD3 (EC 1.1.1.-), encoded by AAD15 [YOL165C].
- NAD + 3-hydroxybenzyl alcohol → H+ + NADH + 3-hydroxybenzaldehyde in the cytoplasm. Putative aryl-alcohol dehydrogenase AAD3 (EC 1.1.1.-), encoded by YPL088W.
- H+ + NADH + 3-hydroxybenzaldehyde → NAD + 3-hydroxybenzyl alcohol in the cytoplasm. Putative aryl-alcohol dehydrogenase AAD3 (EC 1.1.1.-), encoded by YPL088W.
- NAD + 3-methylbenzyl alcohol → H+ + NADH + 3-methylbenzaldehyde in the cytoplasm. Putative aryl-alcohol dehydrogenase AAD3 (EC 1.1.1.-), encoded by AAD3 [YCR107W].
- H+ + NADH + 3-methylbenzaldehyde → NAD + 3-methylbenzyl alcohol in the cytoplasm. Putative aryl-alcohol dehydrogenase AAD3 (EC 1.1.1.-), encoded by AAD3 [YCR107W].
- NAD + 3-methylbenzyl alcohol → H+ + NADH + 3-methylbenzaldehyde in the cytoplasm. Putative aryl-alcohol dehydrogenase AAD3 (EC 1.1.1.-), encoded by AAD4 [YDL243C].
- H+ + NADH + 3-methylbenzaldehyde → NAD + 3-methylbenzyl alcohol in the cytoplasm. Putative aryl-alcohol dehydrogenase AAD3 (EC 1.1.1.-), encoded by AAD4 [YDL243C].
- NAD + 3-methylbenzyl alcohol → H+ + NADH + 3-methylbenzaldehyde in the cytoplasm. Putative aryl-alcohol dehydrogenase AAD3 (EC 1.1.1.-), encoded by AAD10 [YJR155W].
- H+ + NADH + 3-methylbenzaldehyde → NAD + 3-methylbenzyl alcohol in the cytoplasm. Putative aryl-alcohol dehydrogenase AAD3 (EC 1.1.1.-), encoded by AAD10 [YJR155W].
- NAD + 3-methylbenzyl alcohol → H+ + NADH + 3-methylbenzaldehyde in the cytoplasm. Putative aryl-alcohol dehydrogenase AAD3 (EC 1.1.1.-), encoded by AAD14 [YNL331C].
- H+ + NADH + 3-methylbenzaldehyde → NAD + 3-methylbenzyl alcohol in the cytoplasm. Putative aryl-alcohol dehydrogenase AAD3 (EC 1.1.1.-), encoded by AAD14 [YNL331C].
- NAD + 3-methylbenzyl alcohol → H+ + NADH + 3-methylbenzaldehyde in the cytoplasm. Putative aryl-alcohol dehydrogenase AAD3 (EC 1.1.1.-), encoded by AAD15 [YOL165C].
- H+ + NADH + 3-methylbenzaldehyde → NAD + 3-methylbenzyl alcohol in the cytoplasm. Putative aryl-alcohol dehydrogenase AAD3 (EC 1.1.1.-), encoded by AAD15 [YOL165C].
- NAD + 3-methylbenzyl alcohol → H+ + NADH + 3-methylbenzaldehyde in the cytoplasm. Putative aryl-alcohol dehydrogenase AAD3 (EC 1.1.1.-), encoded by YPL088W.
- H+ + NADH + 3-methylbenzaldehyde → NAD + 3-methylbenzyl alcohol in the cytoplasm. Putative aryl-alcohol dehydrogenase AAD3 (EC 1.1.1.-), encoded by YPL088W.
- NAD + 4-isopropylbenzyl alcohol → H+ + NADH + p-cumic aldehyde in the cytoplasm. Putative aryl-alcohol dehydrogenase AAD3 (EC 1.1.1.-), encoded by AAD3 [YCR107W].
- H+ + NADH + p-cumic aldehyde → NAD + 4-isopropylbenzyl alcohol in the cytoplasm. Putative aryl-alcohol dehydrogenase AAD3 (EC 1.1.1.-), encoded by AAD3 [YCR107W].
- NAD + 4-isopropylbenzyl alcohol → H+ + NADH + p-cumic aldehyde in the cytoplasm. Putative aryl-alcohol dehydrogenase AAD3 (EC 1.1.1.-), encoded by AAD4 [YDL243C].
- H+ + NADH + p-cumic aldehyde → NAD + 4-isopropylbenzyl alcohol in the cytoplasm. Putative aryl-alcohol dehydrogenase AAD3 (EC 1.1.1.-), encoded by AAD4 [YDL243C].
- NAD + 4-isopropylbenzyl alcohol → H+ + NADH + p-cumic aldehyde in the cytoplasm. Putative aryl-alcohol dehydrogenase AAD3 (EC 1.1.1.-), encoded by AAD10 [YJR155W].
- H+ + NADH + p-cumic aldehyde → NAD + 4-isopropylbenzyl alcohol in the cytoplasm. Putative aryl-alcohol dehydrogenase AAD3 (EC 1.1.1.-), encoded by AAD10 [YJR155W].
- NAD + 4-isopropylbenzyl alcohol → H+ + NADH + p-cumic aldehyde in the cytoplasm. Putative aryl-alcohol dehydrogenase AAD3 (EC 1.1.1.-), encoded by AAD14 [YNL331C].
- H+ + NADH + p-cumic aldehyde → NAD + 4-isopropylbenzyl alcohol in the cytoplasm. Putative aryl-alcohol dehydrogenase AAD3 (EC 1.1.1.-), encoded by AAD14 [YNL331C].
- NAD + 4-isopropylbenzyl alcohol → H+ + NADH + p-cumic aldehyde in the cytoplasm. Putative aryl-alcohol dehydrogenase AAD3 (EC 1.1.1.-), encoded by AAD15 [YOL165C].
- H+ + NADH + p-cumic aldehyde → NAD + 4-isopropylbenzyl alcohol in the cytoplasm. Putative aryl-alcohol dehydrogenase AAD3 (EC 1.1.1.-), encoded by AAD15 [YOL165C].
- NAD + 4-isopropylbenzyl alcohol → H+ + NADH + p-cumic aldehyde in the cytoplasm. Putative aryl-alcohol dehydrogenase AAD3 (EC 1.1.1.-), encoded by YPL088W.
- H+ + NADH + p-cumic aldehyde → NAD + 4-isopropylbenzyl alcohol in the cytoplasm. Putative aryl-alcohol dehydrogenase AAD3 (EC 1.1.1.-), encoded by YPL088W.
- NAD + 4-methylbenzyl alcohol → H+ + NADH + 4-methylbenzaldehyde in the cytoplasm. Putative aryl-alcohol dehydrogenase AAD3 (EC 1.1.1.-), encoded by AAD3 [YCR107W].
- H+ + NADH + 4-methylbenzaldehyde → NAD + 4-methylbenzyl alcohol in the cytoplasm. Putative aryl-alcohol dehydrogenase AAD3 (EC 1.1.1.-), encoded by AAD3 [YCR107W].
- NAD + 4-methylbenzyl alcohol → H+ + NADH + 4-methylbenzaldehyde in the cytoplasm. Putative aryl-alcohol dehydrogenase AAD3 (EC 1.1.1.-), encoded by AAD4 [YDL243C].
- H+ + NADH + 4-methylbenzaldehyde → NAD + 4-methylbenzyl alcohol in the cytoplasm. Putative aryl-alcohol dehydrogenase AAD3 (EC 1.1.1.-), encoded by AAD4 [YDL243C].
- NAD + 4-methylbenzyl alcohol → H+ + NADH + 4-methylbenzaldehyde in the cytoplasm. Putative aryl-alcohol dehydrogenase AAD3 (EC 1.1.1.-), encoded by AAD10 [YJR155W].
- H+ + NADH + 4-methylbenzaldehyde → NAD + 4-methylbenzyl alcohol in the cytoplasm. Putative aryl-alcohol dehydrogenase AAD3 (EC 1.1.1.-), encoded by AAD10 [YJR155W].
- NAD + 4-methylbenzyl alcohol → H+ + NADH + 4-methylbenzaldehyde in the cytoplasm. Putative aryl-alcohol dehydrogenase AAD3 (EC 1.1.1.-), encoded by AAD14 [YNL331C].
- H+ + NADH + 4-methylbenzaldehyde → NAD + 4-methylbenzyl alcohol in the cytoplasm. Putative aryl-alcohol dehydrogenase AAD3 (EC 1.1.1.-), encoded by AAD14 [YNL331C].
- NAD + 4-methylbenzyl alcohol → H+ + NADH + 4-methylbenzaldehyde in the cytoplasm. Putative aryl-alcohol dehydrogenase AAD3 (EC 1.1.1.-), encoded by AAD15 [YOL165C].
- H+ + NADH + 4-methylbenzaldehyde → NAD + 4-methylbenzyl alcohol in the cytoplasm. Putative aryl-alcohol dehydrogenase AAD3 (EC 1.1.1.-), encoded by AAD15 [YOL165C].
- NAD + 4-methylbenzyl alcohol → H+ + NADH + 4-methylbenzaldehyde in the cytoplasm. Putative aryl-alcohol dehydrogenase AAD3 (EC 1.1.1.-), encoded by YPL088W.
- H+ + NADH + 4-methylbenzaldehyde → NAD + 4-methylbenzyl alcohol in the cytoplasm. Putative aryl-alcohol dehydrogenase AAD3 (EC 1.1.1.-), encoded by YPL088W.
- NAD + benzyl alcohol → H+ + NADH + benzaldehyde in the cytoplasm. Benzyl alcohol:NAD+ oxidoreductase, encoded by AAD3 [YCR107W].
- H+ + NADH + benzaldehyde → NAD + benzyl alcohol in the cytoplasm. Benzyl alcohol:NAD+ oxidoreductase, encoded by AAD3 [YCR107W].
- NAD + benzyl alcohol → H+ + NADH + benzaldehyde in the cytoplasm. Benzyl alcohol:NAD+ oxidoreductase, encoded by AAD4 [YDL243C].
- H+ + NADH + benzaldehyde → NAD + benzyl alcohol in the cytoplasm. Benzyl alcohol:NAD+ oxidoreductase, encoded by AAD4 [YDL243C].
- NAD + benzyl alcohol → H+ + NADH + benzaldehyde in the cytoplasm. Benzyl alcohol:NAD+ oxidoreductase, encoded by AAD10 [YJR155W].
- H+ + NADH + benzaldehyde → NAD + benzyl alcohol in the cytoplasm. Benzyl alcohol:NAD+ oxidoreductase, encoded by AAD10 [YJR155W].
- NAD + benzyl alcohol → H+ + NADH + benzaldehyde in the cytoplasm. Benzyl alcohol:NAD+ oxidoreductase, encoded by AAD14 [YNL331C].
- H+ + NADH + benzaldehyde → NAD + benzyl alcohol in the cytoplasm. Benzyl alcohol:NAD+ oxidoreductase, encoded by AAD14 [YNL331C].
- NAD + benzyl alcohol → H+ + NADH + benzaldehyde in the cytoplasm. Benzyl alcohol:NAD+ oxidoreductase, encoded by AAD15 [YOL165C].
- H+ + NADH + benzaldehyde → NAD + benzyl alcohol in the cytoplasm. Benzyl alcohol:NAD+ oxidoreductase, encoded by AAD15 [YOL165C].
- NAD + benzyl alcohol → H+ + NADH + benzaldehyde in the cytoplasm. Benzyl alcohol:NAD+ oxidoreductase, encoded by YPL088W.
- H+ + NADH + benzaldehyde → NAD + benzyl alcohol in the cytoplasm. Benzyl alcohol:NAD+ oxidoreductase, encoded by YPL088W.
- 4a-Hydroxytetrahydrobiopterin → H2O + Dihydrobiopterin in the mitochondrion. 4a-hydroxytetrahydrobiopterin hydro-lyase, encoded by MCO14 [YHL018W].
- H2O + Dihydrobiopterin → 4a-Hydroxytetrahydrobiopterin in the mitochondrion. 4a-hydroxytetrahydrobiopterin hydro-lyase, encoded by MCO14 [YHL018W].
- H2O + 2-deoxy-D-glucose 6-phosphate → phosphate + 2-deoxy-D-glucose in the cytoplasm. 2-Deoxy-D-glucose 6-phosphate phosphohydrolase, encoded by DOG2 [YHR043C].
- phosphate + 2-deoxy-D-glucose → H2O + 2-deoxy-D-glucose 6-phosphate in the cytoplasm. 2-Deoxy-D-glucose 6-phosphate phosphohydrolase, encoded by DOG2 [YHR043C].
- H2O + 2-deoxy-D-glucose 6-phosphate → phosphate + 2-deoxy-D-glucose in the cytoplasm. 2-Deoxy-D-glucose 6-phosphate phosphohydrolase, encoded by DOG1 [YHR044C].
- phosphate + 2-deoxy-D-glucose → H2O + 2-deoxy-D-glucose 6-phosphate in the cytoplasm. 2-Deoxy-D-glucose 6-phosphate phosphohydrolase, encoded by DOG1 [YHR044C].
- S-adenosyl-L-methionine + L-lysine-[histone] → H+ + S-adenosyl-L-homocysteine + N6-methyl-L-lysine-[histone] in the nucleus. S-Adenosyl-L-methionine:histone-L-lysine N6-methyltransferase, encoded by SET1 [YHR119W].